palmitoleate biosynthesis I (from (5Z)-dodec-5-enoate) in an organism or community that the file does not name
Subsystem of BT (cumbof/muODE), a genome-scale metabolic model of an organism or community that the file does not name. It holds 81 reactions and 10 genes.

reaction | equation | compartment | EC | gene rule | PMID
Dodecanoyl-[acyl-carrier protein]:malonyl-CoA C-acyltransferase(decarboxylating, oxoacyl- and enoyl-reducing) | H+ + NADH + (2E)-Dodecenoyl-[acp] => NAD + Dodecanoyl-ACP | cytosol | 2.3.1.85, 2.3.1.86 | CP092641_1_1436 or CP092641_1_1648 or CP092641_1_4290 or CP092641_1_642 | -
dodecanoyl-[acyl-carrier-protein]:malonyl-[acyl-carrier-protein] C-acyltransferase (decarboxylating) | H+ + Dodecanoyl-ACP + Malonyl-acyl-carrierprotein- => CO2 + 3-oxotetradecanoyl-acp + ACP | cytosol | 2.3.1.85, 2.3.1.86 | CP092641_1_1241 or CP092641_1_1436 or CP092641_1_1648 or CP092641_1_1730 or CP092641_1_2833 or CP092641_1_642 | -
(3R)-3-Hydroxytetradecanoyl-[acyl-carrier-protein]:NADP+ oxidoreductase | NADP + HMA <=> H+ + NADPH + 3-oxotetradecanoyl-acp | cytosol | 2.3.1.85, 2.3.1.86 | CP092641_1_1436 or CP092641_1_1648 or CP092641_1_642 | -
Dodecanoyl-[acyl-carrier-protein] hydrolase | H2O + Dodecanoyl-ACP => H+ + ACP + ddca | cytosol | 3.1.2.21 | CP092641_1_368 or CP092641_1_3821 | -
(3R)-3-Hydroxybutanoyl-[acyl-carrier-protein] hydro-lyase | (R)-3-Hydroxybutanoyl-[acyl-carrier protein] => H2O + But-2-enoyl-[acyl-carrier protein] | cytosol | 4.2.1.59 | CP092641_1_2108 | -
Butyryl-[acyl-carrier protein]:malonyl-CoA C-acyltransferase(decarboxylating, oxoacyl- and enoyl-reducing) | H+ + NADH + But-2-enoyl-[acyl-carrier protein] => NAD + Butyryl-ACP | cytosol | 2.3.1.85, 2.3.1.86 | CP092641_1_1436 or CP092641_1_1648 or CP092641_1_4290 or CP092641_1_642 | -
butyryl-[acyl-carrier protein]:malonyl-[acyl-carrier-protein] C-acyltransferase (decarboxylating) | H+ + Butyryl-ACP + Malonyl-acyl-carrierprotein- => CO2 + 3-Oxohexanoyl-[acp] + ACP | cytosol | 2.3.1.85, 2.3.1.86 | CP092641_1_1241 or CP092641_1_1436 or CP092641_1_1648 or CP092641_1_1730 or CP092641_1_2833 or CP092641_1_642 | -
(3R)-3-Hydroxyhexanoyl-[acyl-carrier-protein]:NADP+ oxidoreductase | NADP + D-3-Hydroxyhexanoyl-[acp] <=> H+ + NADPH + 3-Oxohexanoyl-[acp] | cytosol | 2.3.1.85, 2.3.1.86 | CP092641_1_1436 or CP092641_1_1648 or CP092641_1_642 | -
3-hydroxyacyl-[acyl-carrier-protein] dehydratase (n-C4:0) | (R)-3-Hydroxyacyl-[acyl-carrier protein] <=> H2O + But-2-enoyl-[acyl-carrier protein] | cytosol | 4.2.1.59 | CP092641_1_2108 | -
(3R)-3-Hydroxybutanoyl-[acyl-carrier-protein] hydro-lyase | D-3-Hydroxyhexanoyl-[acp] <=> H2O + (2E)-Hexenoyl-[acp] | cytosol | 2.3.1.85, 2.3.1.86 | CP092641_1_1436 or CP092641_1_1648 or CP092641_1_2108 or CP092641_1_642 | -
Hexanoyl-[acyl-carrier protein]:malonyl-CoA C-acyltransferase(decarboxylating, oxoacyl- and enoyl-reducing) | H+ + NADH + (2E)-Hexenoyl-[acp] => NAD + Hexanoyl-ACP | cytosol | 2.3.1.85, 2.3.1.86 | CP092641_1_1436 or CP092641_1_1648 or CP092641_1_4290 or CP092641_1_642 | -
hexanoyl-[acyl-carrier protein]:malonyl-[acyl-carrier-protein] C-acyltransferase (decarboxylating) | H+ + Hexanoyl-ACP + Malonyl-acyl-carrierprotein- => CO2 + 3-oxooctanoyl-acp + ACP | cytosol | 2.3.1.85, 2.3.1.86 | CP092641_1_1241 or CP092641_1_1436 or CP092641_1_1648 or CP092641_1_1730 or CP092641_1_2833 or CP092641_1_642 | -
(3R)-3-Hydroxyoctanoyl-[acyl-carrier-protein]:NADP+ oxidoreductase | NADP + (R)-3-Hydroxyoctanoyl-[acyl-carrier protein] <=> H+ + NADPH + 3-oxooctanoyl-acp | cytosol | 2.3.1.85, 2.3.1.86 | CP092641_1_1436 or CP092641_1_1648 or CP092641_1_642 | -
(3R)-3-Hydroxypalmitoyl-[acyl-carrier-protein] hydro-lyase | R-3-hydroxypalmitoyl-acyl-carrierprotein- <=> H2O + (2E)-Hexadecenoyl-[acp] | cytosol | 2.3.1.85, 2.3.1.86 | CP092641_1_1436 or CP092641_1_1648 or CP092641_1_2108 or CP092641_1_642 | -
Hexadecanoyl-[acyl-carrier protein]:malonyl-CoA C-acyltransferase(decarboxylating, oxoacyl- and enoyl-reducing) | H+ + NADH + (2E)-Hexadecenoyl-[acp] => NAD + hexadecanoyl-acp | cytosol | 2.3.1.85, 2.3.1.86 | CP092641_1_1436 or CP092641_1_1648 or CP092641_1_4290 or CP092641_1_642 | -
trans hexadecenoyl-[acp] reductase | H+ + NADH + (2E)-Hexadecenoyl-[acp] => NAD + Palmitoyl-ACP | cytosol | 1.3.1.9 | CP092641_1_4290 | -
3-oxoacyl-[acyl-carrier-protein] synthase (n-C18:0) | H+ + Malonyl-acyl-carrierprotein- + Palmitoyl-ACP => CO2 + ACP + 3-Oxooctadecanoyl-[acyl-carrier protein] | cytosol | 2.3.1.179, 2.3.1.41 | CP092641_1_1241 | -
3-oxoacyl-[acyl-carrier-protein] reductase (n-C18:0) | H+ + NADPH + 3-Oxooctadecanoyl-[acyl-carrier protein] <=> NADP + R-3-Hydroxyoctadecanoyl-acyl-carrierprotein- | cytosol | 1.1.1.100 | - | -
3-hydroxyacyl-[acyl-carrier-protein] dehydratase (n-C18:0) | R-3-Hydroxyoctadecanoyl-acyl-carrierprotein- => H2O + trans-octadec-2-enoyl-[acyl-carrier protein] | cytosol | 4.2.1.59 | CP092641_1_2108 | -
(3R)-3-Hydroxybutanoyl-[acyl-carrier-protein] hydro-lyase | (R)-3-Hydroxyoctanoyl-[acyl-carrier protein] => H2O + (2E)-Octenoyl-[acp] | cytosol | 2.3.1.85, 2.3.1.86 | CP092641_1_1436 or CP092641_1_1648 or CP092641_1_2108 or CP092641_1_642 | -
Octanoyl-[acyl-carrier protein]:malonyl-CoA C-acyltransferase(decarboxylating, oxoacyl- and enoyl-reducing) | H+ + NADH + (2E)-Octenoyl-[acp] => NAD + Octanoyl-ACP | cytosol | 2.3.1.85, 2.3.1.86 | CP092641_1_1436 or CP092641_1_1648 or CP092641_1_4290 or CP092641_1_642 | -
Octanoyl-[acyl-carrier protein]:malonyl-[acyl-carrier-protein] C-acyltransferase (decarboxylating) | H+ + Octanoyl-ACP + Malonyl-acyl-carrierprotein- => CO2 + 3-oxodecanoyl-acp + ACP | cytosol | 2.3.1.85, 2.3.1.86 | CP092641_1_1241 or CP092641_1_1436 or CP092641_1_1648 or CP092641_1_1730 or CP092641_1_2833 or CP092641_1_642 | -
(3R)-3-Hydroxydecanoyl-[acyl-carrier-protein]:NADP+ oxidoreductase | H+ + NADPH + 3-oxodecanoyl-acp => NADP + (R)-3-Hydroxydecanoyl-[acyl-carrier protein] | cytosol | 2.3.1.85, 2.3.1.86 | CP092641_1_1436 or CP092641_1_1648 or CP092641_1_642 | -
(3R)-3-Hydroxybutanoyl-[acyl-carrier-protein] hydro-lyase | (R)-3-Hydroxydecanoyl-[acyl-carrier protein] <=> H2O + (2E)-Decenoyl-[acp] | cytosol | 2.3.1.85, 2.3.1.86 | CP092641_1_1436 or CP092641_1_1648 or CP092641_1_2108 or CP092641_1_642 | -
Decanoyl-[acyl-carrier protein]:malonyl-CoA C-acyltransferase(decarboxylating, oxoacyl- and enoyl-reducing) | H+ + NADH + (2E)-Decenoyl-[acp] => NAD + Decanoyl-ACP | cytosol | 2.3.1.85, 2.3.1.86 | CP092641_1_1436 or CP092641_1_1648 or CP092641_1_4290 or CP092641_1_642 | -
Decanoyl-[acyl-carrier protein]:malonyl-[acyl-carrier-protein] C-acyltransferase (decarboxylating) | H+ + Decanoyl-ACP + Malonyl-acyl-carrierprotein- => CO2 + 3-oxododecanoyl-acp + ACP | cytosol | 2.3.1.85, 2.3.1.86 | CP092641_1_1241 or CP092641_1_1436 or CP092641_1_1648 or CP092641_1_1730 or CP092641_1_2833 or CP092641_1_642 | -
(3R)-3-Hydroxydodecanoyl-[acyl-carrier-protein]:NADP+ oxidoreductase | NADP + D-3-Hydroxydodecanoyl-[acp] <=> H+ + NADPH + 3-oxododecanoyl-acp | cytosol | 2.3.1.85, 2.3.1.86 | CP092641_1_1436 or CP092641_1_1648 or CP092641_1_642 | -
fatty-acyl-ACP hydrolase | H2O + Decanoyl-ACP => H+ + ACP + Decanoate | cytosol | 3.1.2.14 | - | -
fatty-acyl-ACP hydrolase | H2O + Octanoyl-ACP => H+ + ACP + octanoate | cytosol | 3.1.2.14 | - | -
(3R)-3-Hydroxypalmitoyl-[acyl-carrier-protein] hydro-lyase | HMA <=> H2O + (2E)-Tetradecenoyl-[acp] | cytosol | 2.3.1.85, 2.3.1.86 | CP092641_1_1436 or CP092641_1_1648 or CP092641_1_2108 or CP092641_1_642 | -
Tetradecanoyl-[acyl-carrier protein]:malonyl-CoA C-acyltransferase(decarboxylating, oxoacyl- and enoyl-reducing) | H+ + NADH + (2E)-Tetradecenoyl-[acp] => NAD + Myristoyl-ACP | cytosol | 2.3.1.85, 2.3.1.86 | CP092641_1_1436 or CP092641_1_1648 or CP092641_1_4290 or CP092641_1_642 | -
Tetradecanoyl-[acyl-carrier protein]:malonyl-[acyl-carrier-protein] C-acyltransferase (decarboxylating) | H+ + Myristoyl-ACP + Malonyl-acyl-carrierprotein- => CO2 + 3-oxohexadecanoyl-acp + ACP | cytosol | 2.3.1.85, 2.3.1.86 | CP092641_1_1241 or CP092641_1_1436 or CP092641_1_1648 or CP092641_1_1730 or CP092641_1_2833 or CP092641_1_642 | -
(3R)-3-Hydroxypalmitoyl-[acyl-carrier-protein]:NADP+ oxidoreductase | NADP + R-3-hydroxypalmitoyl-acyl-carrierprotein- <=> H+ + NADPH + 3-oxohexadecanoyl-acp | cytosol | 2.3.1.85, 2.3.1.86 | CP092641_1_1436 or CP092641_1_1648 or CP092641_1_642 | -
fatty-acyl-ACP hydrolase | H2O + Myristoyl-ACP => H+ + ACP + Myristic acid | cytosol | 3.1.2.14 | - | -
(3R)-3-Hydroxybutanoyl-[acyl-carrier protein]:NADP+ oxidoreductase | NADP + (R)-3-Hydroxybutanoyl-[acyl-carrier protein] <=> H+ + NADPH + Acetoacetyl-ACP | cytosol | 2.3.1.85, 2.3.1.86 | CP092641_1_1436 or CP092641_1_1648 or CP092641_1_642 | -
Acyl-[acyl-carrier-protein]:malonyl-[acyl-carrier-protein] C-acyltransferase (decarboxylating) | H+ + Malonyl-acyl-carrierprotein- + Acetyl-ACP => CO2 + Acetoacetyl-ACP + ACP | cytosol | 2.3.1.85, 2.3.1.86 | CP092641_1_1241 or CP092641_1_1436 or CP092641_1_1648 or CP092641_1_1730 or CP092641_1_2833 or CP092641_1_642 | -
4-methyl-3-oxo-hexanoyl-ACP:NADP+ oxidoreductase | H+ + NADPH + 4-methyl-3-oxo-hexanoyl-ACP <=> NADP + 4-methyl-3-hydroxy-hexanoyl-ACP | cytosol | 1.1.1.100 | - | -
6-methyl-3-oxo-octanoyl-ACP:NADP+ oxidoreductase | H+ + NADPH + 6-methyl-3-oxo-octanoyl-ACP <=> NADP + 6-methyl-3-hydroxy-octanoyl-ACP | cytosol | 1.1.1.100 | - | -
8-methyl-3-oxo-decanoyl-ACP:NADP+ oxidoreductase | H+ + NADPH + 8-methyl-3-oxo-decanoyl-ACP <=> NADP + 8-methyl-3-hydroxy-decanoyl-ACP | cytosol | 1.1.1.100 | - | -
10-methyl-3-oxo-dodecanoyl-ACP:NADP+ oxidoreductase | H+ + NADPH + 10-methyl-3-oxo-dodecanoyl-ACP <=> NADP + 10-methyl-3-hydroxy-dodecanoyl-ACP | cytosol | 1.1.1.100 | - | -
12-methyl-3-oxo-tetra-decanoyl-ACP:NADP+ oxidoreductase | H+ + NADPH + 12-methyl-3-oxo-tetra-decanoyl-ACP <=> NADP + 12-methyl-3-hydroxy-tetra-decanoyl-ACP | cytosol | 1.1.1.100 | - | -
14-methyl-3-oxo-hexa-decanoyl-ACP:NADP+ oxidoreductase | H+ + NADPH + 14-methyl-3-oxo-hexa-decanoyl-ACP <=> NADP + 14-methyl-3-hydroxy-hexa-decanoyl-ACP | cytosol | 1.1.1.100 | - | -
5-methyl-3-oxo-hexanoyl-ACP:NADP+ oxidoreductase | H+ + NADPH + 5-methyl-3-oxo-hexanoyl-ACP <=> NADP + 5-methyl-3-hydroxy-hexanoyl-ACP | cytosol | 1.1.1.100 | - | -
7-methyl-3-oxo-octanoyl-ACP:NADP+ oxidoreductase | H+ + NADPH + 7-methyl-3-oxo-octanoyl-ACP <=> NADP + 7-methyl-3-hydroxy-octanoyl-ACP | cytosol | 1.1.1.100 | - | -
9-methyl-3-oxo-decanoyl-ACP:NADP+ oxidoreductase | H+ + NADPH + 9-methyl-3-oxo-decanoyl-ACP <=> NADP + 9-methyl-3-hydroxy-decanoyl-ACP | cytosol | 1.1.1.100 | - | -
11-methyl-3-oxo-dodecanoyl-ACP:NADP+ oxidoreductase | H+ + NADPH + 11-methyl-3-oxo-dodecanoyl-ACP <=> NADP + 11-methyl-3-hydroxy-dodecanoyl-ACP | cytosol | 1.1.1.100 | - | -
13-methyl-3-oxo-tetra-decanoyl-ACP:NADP+ oxidoreductase | H+ + NADPH + 13-methyl-3-oxo-tetra-decanoyl-ACP <=> NADP + 13-methyl-3-hydroxy-tetra-decanoyl-ACP | cytosol | 1.1.1.100 | - | -
15-methyl-3-oxo-hexa-decanoyl-ACP:NADP+ oxidoreductase | H+ + NADPH + 15-methyl-3-oxo-hexa-decanoyl-ACP <=> NADP + 15-methyl-3-hydroxy-hexa-decanoyl-ACP | cytosol | 1.1.1.100 | - | -
4-methyl-3-oxo-pentanoyl-ACP:NADP+ oxidoreductase | H+ + NADPH + 4-methyl-3-oxo-pentanoyl-ACP <=> NADP + 4-methyl-3-hydroxy-pentanoyl-ACP | cytosol | 1.1.1.100 | - | -
6-methyl-3-oxo-heptanoyl-ACP:NADP+ oxidoreductase | H+ + NADPH + 6-methyl-3-oxo-heptanoyl-ACP <=> NADP + 6-methyl-3-hydroxy-heptanoyl-ACP | cytosol | 1.1.1.100 | - | -
8-methyl-3-oxo-nonanoyl-ACP:NADP+ oxidoreductase | H+ + NADPH + 8-methyl-3-oxo-nonanoyl-ACP <=> NADP + 8-methyl-3-hydroxy-nonanoyl-ACP | cytosol | 1.1.1.100 | - | -
10-methyl-3-oxo-undecanoyl-ACP:NADP+ oxidoreductase | H+ + NADPH + 10-methyl-3-oxo-undecanoyl-ACP <=> NADP + 10-methyl-3-hydroxy-undecanoyl-ACP | cytosol | 1.1.1.100 | - | -
12-methyl-3-oxo-tridecanoyl-ACP:NADP+ oxidoreductase | H+ + NADPH + 12-methyl-3-oxo-tridecanoyl-ACP <=> NADP + 12-methyl-3-hydroxy-tridecanoyl-ACP | cytosol | 1.1.1.100 | - | -
14-methyl-3-oxo-pentadecanoyl-ACP:NADP+ oxidoreductase | H+ + NADPH + 14-methyl-3-oxo-pentadecanoyl-ACP <=> NADP + 14-methyl-3-hydroxy-pentadecanoyl-ACP | cytosol | 1.1.1.100 | - | -
3-Hydroxyoctodecanoyl-ACP:NADP+ oxidoreductase | H+ + NADPH + 3-Oxooctodecanoyl-ACP <=> NADP + 3-Hydroxyoctodecanoyl-ACP | cytosol | 1.1.1.100 | - | -
acyl-[acyl-carrier-protein]:NAD+ oxidoreductase | H+ + NADH + trans-2,3-Dehydroacyl-[acyl-carrier protein] => NAD + Acyl-[acyl-carrier protein] | cytosol | 1.3.1.9 | CP092641_1_4290 | -
(3R)-3-Hydroxypalmitoyl-[acyl-carrier protein] hydro-lyase | R-3-hydroxypalmitoyl-acyl-carrierprotein- <=> H2O + 2-Hexadecenoyl-[acyl-carrier protein] | cytosol | 4.2.1.59 | CP092641_1_2108 | -
rxn07579 | H+ + NADH + (2E)-Octadecenoyl-[acp] => NAD + Stearoyl-[acyl-carrier protein] | cytosol | 1.3.1.9 | CP092641_1_4290 | -
RXN-9548 | H2O + Stearoyl-[acyl-carrier protein] => H+ + ACP + ocdca | cytosol | 3.1.2.14 | - | -
3-oxoacyl-[acyl-carrier-protein] synthase (n-C12:1) | H+ + Malonyl-acyl-carrierprotein- + cis-dec-3-enoyl-[acyl-carrier protein] => CO2 + ACP + 3-oxo-cis-dodec-5-enoyl-[acyl-carrier protein] | cytosol | 2.3.1.179, 2.3.1.41 | CP092641_1_1241 | -
3-oxoacyl-[acyl-carrier-protein] reductase (n-C12:1) | H+ + NADPH + 3-oxo-cis-dodec-5-enoyl-[acyl-carrier protein] <=> NADP + (R)-3-hydroxy-cis-dodec-5-enoyl-[acyl-carrier protein] | cytosol | 1.1.1.100 | - | -
3-hydroxyacyl-[acyl-carrier-protein] dehydratase (n-C12:1) | (R)-3-hydroxy-cis-dodec-5-enoyl-[acyl-carrier protein] => H2O + trans-3-cis-5-dodecenoyl-[acyl-carrier protein] | cytosol | 4.2.1.59 | CP092641_1_2108 | -
enoyl-[acyl-carrier-protein] reductase (NADH) (n-C12:1) | H+ + NADH + trans-3-cis-5-dodecenoyl-[acyl-carrier protein] <=> NAD + cis-dodec-5-enoyl-[acyl-carrier protein] | cytosol | 1.3.1.9 | CP092641_1_4290 | -
3-oxoacyl-[acyl-carrier-protein] synthase (n-C14:1) | H+ + Malonyl-acyl-carrierprotein- + cis-dodec-5-enoyl-[acyl-carrier protein] => CO2 + ACP + 3-oxo-cis-myristol-7-eoyl-[acyl-carrier protein] | cytosol | 2.3.1.179, 2.3.1.41 | CP092641_1_1241 | -
3-oxoacyl-[acyl-carrier-protein] reductase (n-C14:1) | H+ + NADPH + 3-oxo-cis-myristol-7-eoyl-[acyl-carrier protein] <=> NADP + (R)-3-hydroxy-cis-myristol-7-eoyl-[acyl-carrier protein] | cytosol | 1.1.1.100 | - | -
3-hydroxyacyl-[acyl-carrier-protein] dehydratase (n-C14:1) | (R)-3-hydroxy-cis-myristol-7-eoyl-[acyl-carrier protein] => H2O + trans-3-cis-7-myristoleoyl-[acyl-carrier protein] | cytosol | 4.2.1.59 | CP092641_1_2108 | -
enoyl-[acyl-carrier-protein] reductase (NADH) (n-C14:1) | H+ + NADH + trans-3-cis-7-myristoleoyl-[acyl-carrier protein] <=> NAD + Tetradecenoyl-ACP | cytosol | 1.3.1.9 | CP092641_1_4290 | -
3-oxoacyl-[acyl-carrier-protein] synthase (n-C16:1) | H+ + Malonyl-acyl-carrierprotein- + Tetradecenoyl-ACP => CO2 + ACP + 3-oxo-cis-palm-9-eoyl-[acyl-carrier protein] | cytosol | 2.3.1.179, 2.3.1.41 | CP092641_1_1241 | -
3-oxoacyl-[acyl-carrier-protein] reductase (n-C16:1) | H+ + NADPH + 3-oxo-cis-palm-9-eoyl-[acyl-carrier protein] <=> NADP + (R)-3-hydroxy-cis-palm-9-eoyl-[acyl-carrier protein] | cytosol | 1.1.1.100 | - | -
3-hydroxyacyl-[acyl-carrier-protein] dehydratase (n-C16:1) | (R)-3-hydroxy-cis-palm-9-eoyl-[acyl-carrier protein] => H2O + trans-3-cis-9-palmitoleoyl-[acyl-carrier protein] | cytosol | 4.2.1.59 | CP092641_1_2108 | -
enoyl-[acyl-carrier-protein] reductase (NADH) (n-C16:1) | H+ + NADH + trans-3-cis-9-palmitoleoyl-[acyl-carrier protein] <=> NAD + Hexadecenoyl-ACP | cytosol | 1.3.1.9 | CP092641_1_4290 | -
3-oxoacyl-[acyl-carrier-protein] synthase (n-C18:1) | H+ + Malonyl-acyl-carrierprotein- + Hexadecenoyl-ACP => CO2 + ACP + 3-oxo-cis-vacc-11-enoyl-[acyl-carrier protein] | cytosol | 2.3.1.179, 2.3.1.41 | CP092641_1_1241 | -
3-oxoacyl-[acyl-carrier-protein] reductase (n-C18:1) | H+ + NADPH + 3-oxo-cis-vacc-11-enoyl-[acyl-carrier protein] <=> NADP + (R)-3-hydroxy-cis-vacc-11-enoyl-[acyl-carrier protein] | cytosol | 1.1.1.100 | - | -
3-hydroxyacyl-[acyl-carrier-protein] dehydratase (n-C18:1) | (R)-3-hydroxy-cis-vacc-11-enoyl-[acyl-carrier protein] => H2O + trans-3-cis-11-vacceoyl-[acyl-carrier protein] | cytosol | 4.2.1.59 | CP092641_1_2108 | -
enoyl-[acyl-carrier-protein] reductase (NADH) (n-C18:1) | H+ + NADH + trans-3-cis-11-vacceoyl-[acyl-carrier protein] <=> NAD + Octadecenoyl-ACP | cytosol | 1.3.1.9 | CP092641_1_4290 | -
fatty-acyl-ACP hydrolase | H2O + Octadecanoyl-ACP => H+ + ACP + ocdca | cytosol | 3.1.2.14 | - | -
b-ketoacyl synthetase (Iso-C14:0) | 12 H+ + 8 NADPH + 4 Malonyl-acyl-carrierprotein- + Iso-C6:0 ACP => 4 CO2 + 4 H2O + 8 NADP + 4 ACP + Iso-C14:0 ACP | cytosol | 2.3.1.179, 2.3.1.41 | CP092641_1_1241 | -
b-ketoacyl synthetase (Iso-C15:0) | 12 H+ + 8 NADPH + 4 Malonyl-acyl-carrierprotein- + Iso-C7:0 ACP => 4 CO2 + 4 H2O + 8 NADP + 4 ACP + iso-C15:0 ACP | cytosol | 2.3.1.179, 2.3.1.41 | CP092641_1_1241 | -
b-ketoacyl synthetase (C15:0) | 15 H+ + 10 NADPH + 5 Malonyl-acyl-carrierprotein- + Fatty Acid (n-C5:0 ACP) => 5 CO2 + 5 H2O + 10 NADP + 5 ACP + pentadecanoyl-ACP (n-C15:0ACP) | cytosol | 2.3.1.179, 2.3.1.41 | CP092641_1_1241 | -
b-ketoacyl synthetase (Iso-C16:0) | 15 H+ + 10 NADPH + 5 Malonyl-acyl-carrierprotein- + Iso-C6:0 ACP => 5 CO2 + 5 H2O + 10 NADP + 5 ACP + Iso-C16:0 ACP | cytosol | 2.3.1.179, 2.3.1.41 | CP092641_1_1241 | -
b-ketoacyl synthetase (C17:0) | 18 H+ + 12 NADPH + 6 Malonyl-acyl-carrierprotein- + Fatty Acid (n-C5:0 ACP) => 6 CO2 + 6 H2O + 12 NADP + 6 ACP + heptadecanoyl-ACP (n-C17:0ACP) | cytosol | 2.3.1.179, 2.3.1.41 | CP092641_1_1241 | -